# Arginine biosynthesis - Streptococcus intermedius C270
KEGG pathway siu00220
Organism: Streptococcus intermedius C270 (Prokaryotes > Bacteria > Bacilli > Streptococcus)
Genes are placed on KEGG's reference pathway by orthology. The organism may not use every step.
Class: Metabolism > Amino acid metabolism

Ornithine-ammonia cycle (module M00978, partly present)
Step 1: Ammonia => L-Glutamine. ATP + L-Glutamate + Ammonia <=> ADP + Orthophosphate + L-Glutamine (R00253, EC 6.3.1.2). Catalysed by glutamine synthetase: glnA (SII_1662).
Step 2: L-Glutamine => Carbamoyl phosphate. 2 ATP + L-Glutamine + HCO3- + H2O <=> 2 ADP + Orthophosphate + L-Glutamate + Carbamoyl phosphate (R00575, EC 6.3.5.5). Catalysed by carbamoyl-phosphate synthase large subunit: carB (SII_0882); carbamoyl-phosphate synthase small subunit: carA (SII_0883).
Step 3: Carbamoyl phosphate => L-Citrulline. Carbamoyl phosphate + L-Ornithine <=> Orthophosphate + L-Citrulline (R01398, EC 2.1.3.3). Catalysed by ornithine carbamoyltransferase: arcB (SII_1157).
Step 4: L-Citrulline => N-(L-Arginino)succinate. Reaction R01954. No gene is listed for this step.
Step 5: N-(L-Arginino)succinate => L-Arginine. Reaction R01086. No gene is listed for this step.
Step 6: L-Arginine => CO2 + Ammonia. Reaction R13308. No gene is listed for this step.

Further reactions
- L-Glutamate => N-Acetyl-L-glutamate. Acetyl-CoA + L-Glutamate <=> CoA + N-Acetyl-L-glutamate (R00259, EC 2.3.1.1). Catalysed by N-acetylglutamate synthase: SII_0139.
- Ammonia <=> Carbamoyl phosphate. ATP + Ammonia + HCO3- <=> ADP + Carbamoyl phosphate + H2O (R00150, EC 2.7.2.2). Catalysed by carbamate kinase: arcC (SII_1156).
- L-Glutamate <=> Ammonia. L-Glutamate + NADP+ + H2O <=> 2-Oxoglutarate + Ammonia + NADPH + H+ (R00248, EC 1.4.1.4). Catalysed by glutamate dehydrogenase (NADP+): gdhA (SII_0246).
- L-Arginine <=> L-Citrulline. L-Arginine + H2O <=> L-Citrulline + Ammonia (R00552, EC 3.5.3.6). Catalysed by arginine deiminase: arcA (SII_1158).
- L-Glutamine => Ammonia. L-Glutamine + H2O <=> L-Glutamate + Ammonia (R00256, EC 6.3.5.5). Catalysed by carbamoyl-phosphate synthase large subunit: carB; carbamoyl-phosphate synthase small subunit: carA.
- 2-Oxoglutarate => L-Glutamate. L-Alanine + 2-Oxoglutarate <=> Pyruvate + L-Glutamate (R00258, EC 2.6.1.2). Catalysed by alanine-synthesizing transaminase: aspC (SII_1462).
